Model Exported from COBRA Toolbox (hongzhonglu/yeast_GEM_multi_omics_analysis): genome-scale metabolic model of Saccharomyces cerevisiae S288C
File BY4741_Unstressed_1784042189_BY93.xml in the GitHub repository hongzhonglu/yeast_GEM_multi_omics_analysis.

The model has 2458 reactions, 2201 metabolites and 732 genes. Metabolites by compartment: cytoplasm 2201.

Subsystems (reactions, genes):
- Exchange reaction: 273, 0
- SLIME reaction: 188, 0
- Transport [c, e]: 185, 81
- Glycerolipid metabolism: 127, 21
- Transport [c, m]: 103, 21
- Glycerophospholipid metabolism: 89, 20
- Sphingoglycolipid metabolism: 81, 3
- Transport [erm, lp]: 78, 0
- Transport [c, erm]: 72, 3
- Inositol phosphate metabolism: 64, 8
- Purine metabolism: 60, 37
- Transport [ce, erm]: 52, 1
- Pyrimidine metabolism: 50, 28
- Transport [c, n]: 49, 0
- Transport [er, g]: 40, 0
- Transport [erm, vm]: 40, 0
- Biosynthesis of unsaturated fatty acids: 37, 8
- Transport [c, lp]: 34, 0
- Transport [erm, gm]: 33, 2
- Transport [c, v]: 30, 6
- Transport [c, ce]: 30, 5
- Transport [erm, mm]: 30, 0
- Steroid biosynthesis: 28, 15
- Transport [c, er]: 27, 3
- tRNA metabolism: 26, 26
- Transport [c, p]: 26, 0
- Glycolysis / gluconeogenesis: 25, 42
- Glycine, serine and threonine metabolism: 24, 20
- Fatty acid ester pathway: 23, 16
- Cysteine and methionine metabolism: 22, 24
- Terpenoid backbone biosynthesis: 21, 11
- Valine, leucine and isoleucine metabolism: 20, 10
- Phenylalanine, tyrosine and tryptophan biosynthesis: 18, 13
- Arginine and proline metabolism: 18, 10
- Citrate cycle (TCA cycle): 17, 22
- Nicotinate and nicotinamide metabolism: 17, 16
- Complex alcohol metabolism: 14, 13
- Alanine, aspartate and glutamate metabolism: 14, 16
- Porphyrin and chlorophyll metabolism: 14, 22
- Pentose phosphate pathway: 14, 20
- Transport [c, g]: 14, 2
- Transport [c, vm]: 14, 1
- Transport [c, mm]: 14, 0
- Sulfur metabolism: 12, 11
- Glutathione metabolism: 12, 18
- Dipeptidases: 12, 3
- Histidine metabolism: 11, 8
- Oxidative phosphorylation: 11, 54
- Pantothenate and coa biosynthesis: 10, 10
- Folate biosynthesis: 10, 9
- Riboflavin metabolism: 9, 8
- Tryptophan metabolism: 9, 9
- Tyrosine metabolism: 9, 7
- Growth: 9, 0
- Starch and sucrose metabolism: 8, 20
- Lysine metabolism: 8, 13
- Arginine biosynthesis: 8, 7
- Alternate carbon metabolism: 8, 5
- Thiamine metabolism: 8, 5
- Transport [erm, n]: 8, 0
- Transport [vm, gm]: 8, 0
- Transport [vm, ce]: 8, 0
- Vitamin b6 metabolism: 7, 3
- Fructose and mannose metabolism: 7, 7
- Pyruvate metabolism: 7, 11
- N-glycan biosynthesis: 7, 17
- Fatty acid biosynthesis: 6, 7
- Glyoxylate and dicarboxylate metabolism: 6, 2
- Amino sugar and nucleotide sugar metabolism: 6, 7
- Sphingolipid metabolism: 6, 3
- Transport [c, gm]: 6, 0
- Phenylalanine metabolism: 5, 9
- Pentose and glucuronate interconversions: 5, 1
- Galactose metabolism: 5, 2
- Nitrogen metabolism: 5, 1
- Transport [p, m]: 5, 0
- Butanoate metabolism: 4, 5
- One carbon pool by folate: 4, 3
- Beta-alanine metabolism: 4, 3
- Transport [erm, er]: 4, 0
- Transport [m, mm]: 4, 2
- Ubiquinone and other terpenoid-quinone biosynthesis: 3, 0
- Cyclic nucleotide metabolism: 3, 1
- Biotin metabolism: 2, 1
- Fatty acid degradation: 2, 1
- Cellular response to anaerobic conditions: 2, 1
- C5-branched dibasic acid metabolism: 2, 0
- Superoxide metabolism: 2, 2
- Taurine and hypotaurine metabolism: 2, 0
- Carnitine metabolism: 1, 2
- Glycosylphosphatidylinositol (gpi)-anchor biosynthesis: 1, 2
- Propanoate metabolism: 1, 0
- Transport [m, v]: 1, 2

Biomass reaction biomass pseudoreaction: 55.3 ATP + 55.3 H2O + lipid + protein + carbohydrate + RNA + DNA + cofactor + ion => 55.3 ADP + biomass + 55.3 H+ + 55.3 phosphate